# Cardiolipin Biosynthesis CL(10:0/14:1(9Z)/18:0/28:0) (PW004628)

Organism: Saccharomyces cerevisiae S288C
Source: YMDB

## Proteins
Probable 1-acyl-sn-glycerol-3-phosphate acyltransferase (SLC1, YDL052C, P33333); Glycerol-3-phosphate O-acyltransferase 1 (GPT1, YBL011W, P32784); Glycerol-3-phosphate O-acyltransferase 2 (GPT2, YKR067W, P36148); Lysophospholipid acyltransferase (ALE1, YOR175C, Q08548); CDP-diacylglycerol--glycerol-3-phosphate 3-phosphatidyltransferase (PGS1, YCL004W, P25578); Phosphatidate cytidylyltransferase (CDS1, YBR029C, P38221); Cardiolipin synthase (CRD1, YDL142C, Q07560); Lipase 5 (TGL5, YOR081C, Q12043); Lipase 4 (TGL4, YKR089C, P36165); Phosphatidylglycerophosphatase GEP4, mitochondrial (GEP4, YHR100C, P38812); Taz1p (N1NWI7); Cld1p (N1P9W4); Mitochondrial distribution and morphology protein 35 (MDM35, YKL053C-A, O60200); Mitochondrial distribution and morphology protein 10 (MDM10, YAL010C, P18409); Maintenance of mitochondrial morphology protein 1 (MMM1, YLL006W, P41800); Mitochondrial distribution and morphology protein 34 (MDM34, YGL219C, P53083); Phosphatidate cytidylyltransferase, mitochondrial (TAM41, YGR046W, P53230); Protein UPS1, mitochondrial (UPS1, YLR193C, Q05776); Lysophosphatidic acid:oleoyl-CoA acyltransferase 1 (LOA1, YPR139C, Q06508); Mitochondrial distribution and morphology protein 12 (MDM12, YOL009C, Q92328)

## Metabolites
Coenzyme A; Glycerol 3-phosphate; Pyrophosphate; LPA(16:0/0:0); Cytidine triphosphate; Palmityl-CoA; Dihydroxyacetone phosphate; Cytidine monophosphate; NADPH; NADP; hexadec-2-enoyl-CoA; palmitoyl-CoA; hydron; water; phosphate; PA(16:0/16:1(9Z)); CL(10:0/14:1(9Z)/18:0/28:0); 1-MLCL(0:0/10:0/14:1(9Z)/18:0); 2-MLCL(10:0/14:1(9Z)/18:0/0:0); CDP-DG(10:0/14:1(9Z)); CDP-DG(18:0/28:0); PA(10:0/14:1(9Z)); PGP(16:0/16:0); PG(16:0/16:0); Glycerone phosphate

## Reactions of these enzymes among the pathway's metabolites
1. PA(10:0/14:1(9Z)) + Hydrogen Ion + Cytidine triphosphate => Pyrophosphate + CDP-DG(10:0/14:1(9Z)); enzyme: Phosphatidate cytidylyltransferase (CDS1), Phosphatidate cytidylyltransferase, mitochondrial (TAM41)
2. CDP-DG(10:0/14:1(9Z)) + Glycerol 3-phosphate => PGP(16:0/16:0) + Hydrogen Ion + Cytidine monophosphate; enzyme: CDP-diacylglycerol--glycerol-3-phosphate 3-phosphatidyltransferase (PGS1)
3. PGP(16:0/16:0) + water => phosphate + PG(16:0/16:0); enzyme: Phosphatidylglycerophosphatase GEP4, mitochondrial (GEP4)
4. PG(16:0/16:0) + CDP-DG(18:0/28:0) => Cytidine monophosphate + Hydrogen Ion + CL(10:0/14:1(9Z)/18:0/28:0); enzyme: Cardiolipin synthase (CRD1)
5. CL(10:0/14:1(9Z)/18:0/28:0) => 1-MLCL(0:0/10:0/14:1(9Z)/18:0); enzyme: Cld1p (N1P9W4)
6. 2-MLCL(10:0/14:1(9Z)/18:0/0:0) => CL(10:0/14:1(9Z)/18:0/28:0); enzyme: Taz1p (N1NWI7)